One subsystem of blankName (saracardoso/Metabolic_Models), a genome-scale metabolic model of Homo sapiens: 3 reactions and 3 genes.

reaction | equation | compartment | EC | gene rule | PMID
Heme Oxygenase 1 | 5 H+ + heme + 3 NADPH + 3 O2 => biliverdin + CO + Fe2+ + 3 H2O + 3 NADP+ | cytosol | 1.14.99.3 | HMOX1 or HMOX2 | 16356137
Bilirubin Di-Glucuronide Production | bilirubin-monoglucuronoside + UDP-glucuronate => bilirubin-bisglucuronoside + UDP | endoplasmic reticulum | - | UGT1A8 | 6806320, 19880533 Closed in the default model.
UDP-Glucuronosyltransferase 1-10 Precursor, Cytosol | bilirubin + UDP-glucuronate => bilirubin-monoglucuronoside + UDP | cytosol | - | - | 21749716 Closed in the default model.

Subsystem: Heme degradation